Iron uptake and metabolism in an organism or community that the file does not name
Subsystem of GCF_964246075.1 (pascalaldo/bigg_models_data), a genome-scale metabolic model of an organism or community that the file does not name. It holds 5 reactions and 2 genes.
The model file names no subsystems; reactions are grouped by the subsystem or pathway that their identifiers have in BiGG, VMH, KEGG or MetaCyc, so a group may be only a fragment of its pathway.

- ATP [cytosol] + Fe(III)dicitrate [periplasm] + H2O [cytosol] => ADP [cytosol] + Fe(III)dicitrate [cytosol] + H+ [cytosol] + Phosphate [cytosol]. Iron transport from ferric dicitrate via ABC system  periplasm, encoded by CLOINNGCF_964246075_08790.
- Ferrypyoverdine P putida KT2440 specific [extracellular space] + H+ [periplasm] => Ferrypyoverdine P putida KT2440 specific [periplasm] + H+ [cytosol]. Ferrypioverdine  Pputida specific  Ton dependent transport, no gene assigned.
- 2 Ferrypyoverdine P putida KT2440 specific + Reduced pyrroloquinoline-quinone <=> 2 Fe2+ + 2 H+ + Pyrroloquinoline-quinone + 2 Pyoverdine P putida specific in the periplasm. Ferrypyoverdine  dissociation reduction  Pputida specific, no gene assigned.
- ATP [cytosol] + H2O [cytosol] + Pyoverdine P putida specific [periplasm] => ADP [cytosol] + H+ [cytosol] + Phosphate [cytosol] + Pyoverdine P putida specific [extracellular space]. Pyoverdine export system, encoded by CLOINNGCF_964246075_15710.
- Iron (Fe3+) + Pyoverdine P putida specific <=> Ferrypyoverdine P putida KT2440 specific in the extracellular space. Ferripyoverdine complex formation  P putida KT2440 specific, spontaneous (no gene).

Genes: CLOINNGCF_964246075_08790, CLOINNGCF_964246075_15710